One subsystem of Path2Models BMID000000142588, a genome-scale metabolic model of Terriglobus roseus (strain DSM 18391 / NRRL B-41598 / KBS 63): 3 reactions and 9 genes.
The model assigns no subsystems; reactions are grouped by the KEGG pathway of their KEGG reaction, so a group may be only a fragment of its pathway. Arrows are two-way because the pipeline did not curate directions.

reaction | equation | compartment | EC | gene rule | PMID
O-Phospho-4-hydroxy-L-threonine phospho-lyase (adding water) | H2O + 4-(phosphonooxy)-L-threonine ⇌ 4-hydroxy-L-threonine + phosphate | intracellular | 4.2.3.1 | Terro_1339 or Terro_2281 or Terro_2645 or Terro_3212 | -
O-Phospho-4-hydroxy-L-threonine:2-oxoglutarate aminotransferase | 2-oxoglutarate + 4-(phosphonooxy)-L-threonine ⇌ (R)-3-hydroxy-2-oxo-4-(phosphonatoooxy)butanoate + L-glutamate | intracellular | 2.6.1.52 | Terro_0386 | -
Pyridoxal 5-phosphate synthase | H(+) + pyridoxal 5'-phosphate + 3 H2O + L-glutamate + phosphate ⇌ D-ribulose 5-phosphate(2-) + L-glutamine zwitterion + D-glyceraldehyde 3-phosphate | intracellular | 4.3.3.6 | Terro_1963 or Terro_2329 or Terro_1961 or Terro_2327 | -

Subsystem: Vitamin B6 metabolism